One subsystem of Genome-scale model of Yarrowia lipolytica W29 (yhong075-sketch/iyali26_gem), a genome-scale metabolic model of Yarrowia lipolytica: 3 reactions.

reaction | equation | compartment | EC | gene rule | PMID
Succinyl-CoA transport | succinyl-CoA [mitochondria] <-> Succinyl-CoA [cytoplasm] + 5 H+_p+1 [cytoplasm] | several | - | - | -
3-Methylbutanoyl-CoA transport | 3-methylbutanoyl-CoA [mitochondria] <-> 3-Methylbutanoyl-CoA [cytoplasm] + 4 H+_p+1 [cytoplasm] | several | - | - | -
3-Methylcrotonyl-CoA transport | 3-methylcrotonyl-CoA [mitochondria] <-> 3-Methylcrotonyl-CoA [cytoplasm] | several | - | - | -

Subsystem: Transport,